SRR9220051.asm1 (Gibbons-Lab/2021_microbiome_course_data): NAD Metabolism
Organism: an organism or community that the file does not name
6 reactions and 7 genes.
The model file names no subsystems; reactions are grouped by the subsystem or pathway that their identifiers have in BiGG, VMH, KEGG or MetaCyc, so a group may be only a fragment of its pathway.

- Deamino-NAD+ + H2O → AMP + 2 H+ + Nicotinate D-ribonucleotide in the cytosol. Deamino-NAD+ nucleotidohydrolase (EC 3.6.1.22, 3.6.1.9), encoded by k141_149_17. KEGG R03004; MetaNetX MNXR97624.
- H2O + Nicotinate D-ribonucleotide → Nicotinate D-ribonucleoside + Phosphate in the cytosol. 5'-nucleotidase (EC 3.1.3.-, 3.1.3.5), encoded by k141_197_3 or k141_5_46 or k141_72_90. Rhea 30935, 30936; KEGG R03346; MetaNetX MNXR102027.
- ATP + Deamino-NAD+ + L-Glutamine + H2O → AMP + L-Glutamate + H+ + NAD+ + Diphosphate in the cytosol. Nicotinate-mononucleotide adenylyltransferase (EC 6.3.5.1), encoded by k141_105_49. Rhea 24384, 24385; KEGG R00257; MetaNetX MNXR97678.
- H2O + NMN → Phosphate + N Ribosylnicotinamide in the cytosol. Nicotinamide ribonucleotide phosphohydrolase (EC 3.1.3.-, 3.1.3.5), encoded by k141_197_3 or k141_5_46 or k141_72_90. Rhea 30815, 30816; KEGG R02323; MetaNetX MNXR101970.
- Phosphate + N Ribosylnicotinamide ⇌ H+ + Nicotinamide + Alpha-D-Ribose 1-phosphate in the cytosol. Purine nucleoside phosphorylase (EC 2.4.2.1), encoded by k141_137_28 or k141_276_3. KEGG R02294; MetaNetX MNXR103048.
- H+ + Nicotinate + Alpha-D-Ribose 1-phosphate → Nicotinate D-ribonucleoside + Phosphate in the cytosol. Nucleotide phosphatase (EC 2.4.2.1), encoded by k141_276_3. KEGG R02295; MetaNetX MNXR102011.